De Novo Triacylglycerol Biosynthesis TG(10:0/i-18:0/a-15:0) (PW160621)

Organism: Bos taurus
Category: Metabolic
Propagated by homology from PW033148

Summary
A triglyceride (TG, triacylglycerol, TAG, or triacylglyceride) is an ester derived from glycerol and three fatty acids. Triglycerides are the main constituents of body fat in humans and other animals, as well as vegetable fat. They are also present in the blood to enable the bidirectional transference of adipose fat and blood glucose from the liver, and are a major component of human skin oils. (Wikipedia) De novo biosynthesis of triglycerides is also known as the phosphatidic acid pathway, and it is mainly associated with the liver and adipose tissue. All membrane-localized enzymes are coloured dark green in the image. First, dihydroxyacetone phosphate (or glycerone phosphate) from glycolysis is used by the cytosolic enzyme glycerol-3-phosphate dehydrogenase [NAD(+)] to synthesize sn-glycerol 3-phosphate. Second, the mitochondrial outer membrane enzyme glycerol-3-phosphate acyltransferase esterifies an acyl-group to the sn-1 position of sn-glycerol 3-phosphate to form 1-acyl-sn-glycerol 3-phosphate (lysophosphatidic acid or LPA). The next three steps are localized to the endoplasmic reticulum membrane. The enzyme 1-acyl-sn-glycerol-3-phosphate acyltransferase converts LPA into phosphatidic acid (1,2-diacyl-sn-glycerol 3-phosphate) by esterifying an acyl-group to the sn-2 position of the glycerol backbone. Next, magnesium-dependent phosphatidate phosphatase catalyzes the conversion of phosphatidic acid into diacylglycerol. Last, the enzyme diacylglycerol O-acyltransferase synthesizes triacylglycerol from diacylglycerol and a fatty acyl-CoA.

Reactions among these elements
1. Dihydroxyacetone phosphate + NADH => Glycerol 3-phosphate + NAD; enzyme: Glycerol-3-phosphate dehydrogenase [NAD(+)], cytoplasmic (GPD1)
2. Decanoyl-CoA + Glycerol 3-phosphate => Coenzyme A + LysoPA(10:0/0:0); enzyme: Glycerol-3-phosphate acyltransferase (GNPAT), glycerol-3-phosphate acyltransferase
3. LysoPA(10:0/0:0) + Isooctadecanoyl-CoA => Coenzyme A + PA(10:0/i-18:0); enzyme: 1-Acyl-sn-glycerol-3-phosphate acyltransferase (AGPAT1)
4. PA(10:0/i-18:0) + Water => DG(10:0/i-18:0/0:0) + Phosphate; enzyme: Phosphatidate phosphatase
5. DG(10:0/i-18:0/0:0) + Anteisopentadecanoyl-CoA => TG(10:0/i-18:0/a-15:0) + Coenzyme A; enzyme: Diacylglycerol O-acyltransferase

Proteins
Glycerol-3-phosphate dehydrogenase [NAD(+)], cytoplasmic (GPD1, Q5EA88)

Metabolites
Anteisopentadecanoyl-CoA; Coenzyme A; Decanoyl-CoA; DG(10:0/i-18:0/0:0); Dihydroxyacetone phosphate; Glycerol 3-phosphate; Hydrogen Ion; Isooctadecanoyl-CoA; LysoPA(10:0/0:0); NAD; NADH; PA(10:0/i-18:0); Phosphate; TG(10:0/i-18:0/a-15:0); Water